One subsystem of Path2Models BMID000000142756, a genome-scale metabolic model of Streptococcus suis D9: 13 reactions and 11 genes.
The model assigns no subsystems; reactions are grouped by the KEGG pathway of their KEGG reaction, so a group may be only a fragment of its pathway. Arrows are two-way because the pipeline did not curate directions.

- H(+) + CoA + (3S)-3-hydroxy-3-methylglutaryl-CoA(5-) ⇌ acetoacetyl-CoA(4-) + H2O + acetyl-CoA(4-) in the intracellular. acetyl-CoA:acetoacetyl-CoA C-acetyltransferase (thioester-hydrolysing, carboxymethyl-forming) (EC 2.3.3.10, 4.1.3.5), encoded by SSUD9_1650. KEGG R01978.
- CoA + acetoacetyl-CoA(4-) ⇌ 2 acetyl-CoA(4-) in the intracellular. Acetyl-CoA:acetyl-CoA C-acetyltransferase (EC 2.3.1.16, 2.3.1.9), encoded by SSUD9_1649. KEGG R00238.
- 2 H(+) + 2 NADH(2-) + (3S)-3-hydroxy-3-methylglutaryl-CoA(5-) ⇌ CoA + (R)-mevalonate + 2 NAD(+) in the intracellular. (R)-Mevalonate:NAD+ oxidoreductase (CoA-acetylating) (EC 1.1.1.88), encoded by SSUD9_1651. KEGG R02081.
- H(+) + (R)-5-phosphonatomevalonate(3-) + ADP ⇌ ATP + (R)-mevalonate in the intracellular. ATP:(R)-mevalonate 5-phosphotransferase (EC 2.7.1.36), encoded by SSUD9_0319. KEGG R02245.
- 2 H(+) + (3S)-3-hydroxy-3-methylglutaryl-CoA(5-) + 2 NADPH ⇌ CoA + (R)-mevalonate + 2 NADP(+) in the intracellular. (R)-Mevalonate:NADP+ oxidoreductase (CoA acylating) (EC 1.1.1.34), encoded by SSUD9_1651. KEGG R02082.
- Dimethylallyl diphosphate ⇌ Isopentenyl diphosphate in the intracellular. Isopentenyl-diphosphate delta3-delta2-isomerase (EC 5.3.3.2), encoded by SSUD9_0322. KEGG R01123.
- H(+) + CO(2) + ADP + Isopentenyl diphosphate + phosphate ⇌ ATP + (R)-Mevalonate-5-diphosphate in the intracellular. ATP:(R)-5-diphosphomevalonate carboxy-lyase (adding ATP; isopentenyl-diphosphate-forming) (EC 4.1.1.33), encoded by SSUD9_0320. KEGG R01121.
- (R)-Mevalonate-5-diphosphate + ADP ⇌ H(+) + ATP + (R)-5-phosphonatomevalonate(3-) in the intracellular. ATP:(R)-5-phosphomevalonate phosphotransferase (EC 2.7.4.2), encoded by SSUD9_0321. KEGG R03245.
- Dimethylallyl diphosphate + Isopentenyl diphosphate ⇌ Geranyl diphosphate + diphosphate(3-) in the intracellular. GPPSYN-RXN (EC 2.5.1.1, 2.5.1.10, 2.5.1.29), encoded by SSUD9_1662. KEGG R01658.
- Geranyl diphosphate + Isopentenyl diphosphate ⇌ diphosphate(3-) + Farnesyl diphosphate in the intracellular. Geranyl-diphosphate:isopentenyl-diphosphate geranyltrans-transferase (EC 2.5.1.1, 2.5.1.10, 2.5.1.29), encoded by SSUD9_1662. KEGG R02003.
- Farnesyl diphosphate + 8 Isopentenyl diphosphate ⇌ 8 diphosphate(3-) + Undecaprenyl diphosphate in the intracellular. (2E,6E)-farnesyl-diphosphate:isopentenyl-diphosphate cistransferase (adding 8 isopentenyl units) (EC 2.5.1.31), encoded by SSUD9_1983. KEGG R06447.
- Farnesyl diphosphate + Isopentenyl diphosphate ⇌ diphosphate(3-) + Geranylgeranyl diphosphate in the intracellular. trans,trans-Farnesyl-diphosphate:isopentenyl-diphosphate farnesyltranstransferase (EC 2.5.1.29), encoded by SSUD9_1662. KEGG R02061.
- Farnesyl diphosphate + 4 Isopentenyl diphosphate ⇌ 4 diphosphate(3-) + all-trans-Heptaprenyl diphosphate in the intracellular. (2E,6E)-farnesyl-diphosphate:isopentenyl-diphosphate farnesyltranstransferase (adding 4 isopentenyl units) (EC 2.5.1.30), encoded by SSUD9_1762 or SSUD9_1764. KEGG R09247.

Subsystem: Terpenoid backbone biosynthesis